Fatty acid synthesis in Enterococcus faecalis str C 19315 led 1b pp SCV
Subsystem of AGORA2 Enterococcus faecalis str C 19315 led 1b pp SCV, a genome-scale metabolic model of Enterococcus faecalis str C 19315 led 1b pp SCV, version 2.01. It holds 109 reactions and 6 genes.

1. 2-methylpropionyl-ACPmalonyl-[acyl-carrier-protein] C-acyltransferase (decarboxylating) (3OAS2M3), EC 2.3.1.41
   2-methylpropionyl-ACP,isobutyryl-ACP + proton + Malonyl-[acyl-carrier protein] -> 4-methyl-3-oxo-pentanoyl-ACP + acyl carrier protein + Carbon dioxide  (cytosol)
   Genes: (Q9E_RS16655 or Q9E_RS12305) and Q9E_RS12330

2. 4-methyl-3-oxo-pentanoyl-ACPNADP+ oxidoreductase (3OAR4M5), EC 1.1.1.100
   4-methyl-3-oxo-pentanoyl-ACP + proton + Nicotinamide adenine dinucleotide phosphate - reduced <-> 4-methyl-3-hydroxy-pentanoyl-ACP + Nicotinamide adenine dinucleotide phosphate  (cytosol)
   Genes: Q9E_RS12310

3. 3-methylbutanoyl-ACPmalonyl-[acyl-carrier-protein] C-acyltransferase (decarboxylating) (3OAS3M4), EC 2.3.1.41
   3-methylbutanoyl-ACP,isovaleryl-ACP + proton + Malonyl-[acyl-carrier protein] -> 5-methyl-3-oxo-hexanoyl-ACP + acyl carrier protein + Carbon dioxide  (cytosol)
   Genes: Q9E_RS12330 and (Q9E_RS12305 or Q9E_RS16655)

4. 5-methyl-3-oxo-hexanoyl-ACPNADP+ oxidoreductase (3OAR5M6), EC 1.1.1.100
   5-methyl-3-oxo-hexanoyl-ACP + proton + Nicotinamide adenine dinucleotide phosphate - reduced <-> 5-methyl-3-hydroxy-hexanoyl-ACP + Nicotinamide adenine dinucleotide phosphate  (cytosol)
   Genes: Q9E_RS12310

5. 5-methyl-3-hydroxy-hexanoyl-ACP hydro-lyase (3HAD5M6), EC 4.2.1.59
   5-methyl-3-hydroxy-hexanoyl-ACP -> 5-methyl-trans-hex-2-enoyl-ACP + Water  (cytosol)

6. 5-methyl-trans-hex-2-enoyl-ACPNAD+ oxidoreductase (A-specific) (EAR5M6x), EC 1.3.1.9
   5-methyl-trans-hex-2-enoyl-ACP + proton + Nicotinamide adenine dinucleotide - reduced -> 5-methyl-hexanoyl-ACP + Nicotinamide adenine dinucleotide  (cytosol)
   Genes: Q9E_RS16650

7. 5-methyl-hexanoyl-ACPmalonyl-[acyl-carrier-protein] C-acyltransferase (decarboxylating) (3OAS5M6), EC 2.3.1.41
   5-methyl-hexanoyl-ACP + proton + Malonyl-[acyl-carrier protein] -> 7-methyl-3-oxo-octanoyl-ACP + acyl carrier protein + Carbon dioxide  (cytosol)
   Genes: Q9E_RS12330 and (Q9E_RS12305 or Q9E_RS16655)

8. 7-methyl-3-oxo-octanoyl-ACPNADP+ oxidoreductase (3OAR7M8), EC 1.1.1.100
   7-methyl-3-oxo-octanoyl-ACP + proton + Nicotinamide adenine dinucleotide phosphate - reduced <-> 7-methyl-3-hydroxy-octanoyl-ACP + Nicotinamide adenine dinucleotide phosphate  (cytosol)
   Genes: Q9E_RS12310

9. 7-methyl-3-hydroxy-octanoyl-ACP hydro-lyase (3HAD7M8), EC 4.2.1.59
   7-methyl-3-hydroxy-octanoyl-ACP -> 7-methyl-trans-oct-2-enoyl-ACP + Water  (cytosol)

10. 7-methyl-trans-oct-2-enoyl-ACPNAD+ oxidoreductase (A-specific) (EAR7M8x), EC 1.3.1.9
   7-methyl-trans-oct-2-enoyl-ACP + proton + Nicotinamide adenine dinucleotide - reduced -> 7-methyl-octanoyl-ACP + Nicotinamide adenine dinucleotide  (cytosol)
   Genes: Q9E_RS16650

11. 7-methyl-octanoyl-ACPmalonyl-[acyl-carrier-protein] C-acyltransferase (decarboxylating) (3OAS7M8), EC 2.3.1.41
   7-methyl-octanoyl-ACP + proton + Malonyl-[acyl-carrier protein] -> 9-methyl-3-oxo-decanoyl-ACP + acyl carrier protein + Carbon dioxide  (cytosol)
   Genes: Q9E_RS12330 and (Q9E_RS16655 or Q9E_RS12305)

12. 9-methyl-3-oxo-decanoyl-ACPNADP+ oxidoreductase (3OAR9M10), EC 1.1.1.100
   9-methyl-3-oxo-decanoyl-ACP + proton + Nicotinamide adenine dinucleotide phosphate - reduced <-> 9-methyl-3-hydroxy-decanoyl-ACP + Nicotinamide adenine dinucleotide phosphate  (cytosol)
   Genes: Q9E_RS12310

13. 9-methyl-3-hydroxy-decanoyl-ACP hydro-lyase (3HAD9M10), EC 4.2.1.59
   9-methyl-3-hydroxy-decanoyl-ACP -> 9-methyl-trans-dec-2-enoyl-ACP + Water  (cytosol)

14. 9-methyl-trans-dec-2-enoyl-ACPNAD+ oxidoreductase (A-specific) (EAR9M10x), EC 1.3.1.9
   9-methyl-trans-dec-2-enoyl-ACP + proton + Nicotinamide adenine dinucleotide - reduced -> 9-methyl-decanoyl-ACP + Nicotinamide adenine dinucleotide  (cytosol)
   Genes: Q9E_RS16650

15. 9-methyl-decanoyl-ACPmalonyl-[acyl-carrier-protein] C-acyltransferase (decarboxylating) (3OAS9M10), EC 2.3.1.41
   9-methyl-decanoyl-ACP + proton + Malonyl-[acyl-carrier protein] -> 11-methyl-3-oxo-dodecanoyl-ACP + acyl carrier protein + Carbon dioxide  (cytosol)
   Genes: Q9E_RS12330 and (Q9E_RS12305 or Q9E_RS16655)

16. 11-methyl-3-oxo-dodecanoyl-ACPNADP+ oxidoreductase (3OAR11M12), EC 1.1.1.100
   11-methyl-3-oxo-dodecanoyl-ACP + proton + Nicotinamide adenine dinucleotide phosphate - reduced <-> 11-methyl-3-hydroxy-dodecanoyl-ACP + Nicotinamide adenine dinucleotide phosphate  (cytosol)
   Genes: Q9E_RS12310

17. 11-methyl-3-hydroxy-dodecanoyl-ACP hydro-lyase (3HAD11M12), EC 4.2.1.59
   11-methyl-3-hydroxy-dodecanoyl-ACP -> 11-methyl-trans-dodec-2-enoyl-ACP + Water  (cytosol)

18. 11-methyl-trans-dodec-2-enoyl-ACPNAD+ oxidoreductase (A-specific) (EAR11M12x), EC 1.3.1.9
   11-methyl-trans-dodec-2-enoyl-ACP + proton + Nicotinamide adenine dinucleotide - reduced -> 11-methyl-dodecanoyl-ACP + Nicotinamide adenine dinucleotide  (cytosol)
   Genes: Q9E_RS16650

19. 11-methyl-dodecanoyl-ACPmalonyl-[acyl-carrier-protein] C-acyltransferase (decarboxylating) (3OAS11M12), EC 2.3.1.41
   11-methyl-dodecanoyl-ACP + proton + Malonyl-[acyl-carrier protein] -> 13-methyl-3-oxo-tetra-decanoyl-ACP + acyl carrier protein + Carbon dioxide  (cytosol)
   Genes: Q9E_RS12330 and (Q9E_RS16655 or Q9E_RS12305)

20. 13-methyl-3-oxo-tetra-decanoyl-ACPNADP+ oxidoreductase (3OAR13M14), EC 1.1.1.100
   13-methyl-3-oxo-tetra-decanoyl-ACP + proton + Nicotinamide adenine dinucleotide phosphate - reduced <-> 13-methyl-3-hydroxy-tetra-decanoyl-ACP + Nicotinamide adenine dinucleotide phosphate  (cytosol)
   Genes: Q9E_RS12310

21. 13-methyl-3-hydroxy-tetra-decanoyl-ACP hydro-lyase (3HAD13M14), EC 4.2.1.59
   13-methyl-3-hydroxy-tetra-decanoyl-ACP -> 13-methyl-trans-tetra-dec-2-enoyl-ACP + Water  (cytosol)

22. 13-methyl-trans-tetra-dec-2-enoyl-ACPNAD+ oxidoreductase (A-specific) (EAR13M14x), EC 1.3.1.9
   13-methyl-trans-tetra-dec-2-enoyl-ACP + proton + Nicotinamide adenine dinucleotide - reduced -> 13-methyl-tetra-decanoyl-ACP + Nicotinamide adenine dinucleotide  (cytosol)
   Genes: Q9E_RS16650

23. 13-methyl-tetra-decanoyl-ACPmalonyl-[acyl-carrier-protein] C-acyltransferase (decarboxylating) (3OAS13M14), EC 2.3.1.41
   13-methyl-tetra-decanoyl-ACP + proton + Malonyl-[acyl-carrier protein] -> 15-methyl-3-oxo-hexa-decanoyl-ACP + acyl carrier protein + Carbon dioxide  (cytosol)
   Genes: (Q9E_RS16655 or Q9E_RS12305) and Q9E_RS12330

24. 15-methyl-3-oxo-hexa-decanoyl-ACPNADP+ oxidoreductase (3OAR15M16), EC 1.1.1.100
   15-methyl-3-oxo-hexa-decanoyl-ACP + proton + Nicotinamide adenine dinucleotide phosphate - reduced <-> 15-methyl-3-hydroxy-hexa-decanoyl-ACP + Nicotinamide adenine dinucleotide phosphate  (cytosol)
   Genes: Q9E_RS12310

25. 15-methyl-3-hydroxy-hexa-decanoyl-ACP hydro-lyase (3HAD15M16), EC 4.2.1.59
   15-methyl-3-hydroxy-hexa-decanoyl-ACP -> 15-methyl-trans-hexa-dec-2-enoyl-ACP + Water  (cytosol)

26. 15-methyl-trans-hexa-dec-2-enoyl-ACPNAD+ oxidoreductase (A-specific) (EAR15M16x), EC 1.3.1.9
   15-methyl-trans-hexa-dec-2-enoyl-ACP + proton + Nicotinamide adenine dinucleotide - reduced -> 15-methyl-hexa-decanoyl-ACP + Nicotinamide adenine dinucleotide  (cytosol)
   Genes: Q9E_RS16650

27. 4-methyl-3-oxo-hexanoyl-ACPmalonyl-[acyl-carrier-protein] C-acyltransferase (decarboxylating) (3OAS4M3O6), EC 2.3.1.41
   2-methylbutanoyl-ACP,2-methylbutyryl-ACP + proton + Malonyl-[acyl-carrier protein] -> 4-methyl-3-oxo-hexanoyl-ACP + acyl carrier protein + Carbon dioxide  (cytosol)
   Genes: (Q9E_RS12305 or Q9E_RS16655) and Q9E_RS12330

28. 4-methyl-3-oxo-hexanoyl-ACPNADP+ oxidoreductase (3OAR4M6), EC 1.1.1.100
   4-methyl-3-oxo-hexanoyl-ACP + proton + Nicotinamide adenine dinucleotide phosphate - reduced <-> 4-methyl-3-hydroxy-hexanoyl-ACP + Nicotinamide adenine dinucleotide phosphate  (cytosol)
   Genes: Q9E_RS12310

29. 4-methyl-3-hydroxy-hexanoyl-ACP hydro-lyase (3HAD4M6), EC 4.2.1.59
   4-methyl-3-hydroxy-hexanoyl-ACP -> 4-methyl-trans-hex-2-enoyl-ACP + Water  (cytosol)

30. 4-methyl-trans-hex-2-enoyl-ACPNAD+ oxidoreductase (A-specific) (EAR4M6x), EC 1.3.1.9
   4-methyl-trans-hex-2-enoyl-ACP + proton + Nicotinamide adenine dinucleotide - reduced -> 4-methyl-hexanoyl-ACP + Nicotinamide adenine dinucleotide  (cytosol)
   Genes: Q9E_RS16650

31. 4-methyl-hexanoyl-ACPmalonyl-[acyl-carrier-protein] C-acyltransferase (decarboxylating) (3OAS4M6), EC 2.3.1.41
   4-methyl-hexanoyl-ACP + proton + Malonyl-[acyl-carrier protein] -> 6-methyl-3-oxo-octanoyl-ACP + acyl carrier protein + Carbon dioxide  (cytosol)
   Genes: (Q9E_RS16655 or Q9E_RS12305) and Q9E_RS12330

32. 6-methyl-3-oxo-octanoyl-ACPNADP+ oxidoreductase (3OAR6M8), EC 1.1.1.100
   6-methyl-3-oxo-octanoyl-ACP + proton + Nicotinamide adenine dinucleotide phosphate - reduced <-> 6-methyl-3-hydroxy-octanoyl-ACP + Nicotinamide adenine dinucleotide phosphate  (cytosol)
   Genes: Q9E_RS12310

33. 6-methyl-3-hydroxy-octanoyl-ACP hydro-lyase (3HAD6M8), EC 4.2.1.59
   6-methyl-3-hydroxy-octanoyl-ACP -> 6-methyl-trans-oct-2-enoyl-ACP + Water  (cytosol)

34. 6-methyl-trans-oct-2-enoyl-ACPNAD+ oxidoreductase (A-specific) (EAR6M8x), EC 1.3.1.9
   6-methyl-trans-oct-2-enoyl-ACP + proton + Nicotinamide adenine dinucleotide - reduced -> 6-methyl-octanoyl-ACP + Nicotinamide adenine dinucleotide  (cytosol)
   Genes: Q9E_RS16650

35. 6-methyl-octanoyl-ACPmalonyl-[acyl-carrier-protein] C-acyltransferase (decarboxylating) (3OAS6M8), EC 2.3.1.41
   6-methyl-octanoyl-ACP + proton + Malonyl-[acyl-carrier protein] -> 8-methyl-3-oxo-decanoyl-ACP + acyl carrier protein + Carbon dioxide  (cytosol)
   Genes: Q9E_RS12330 and (Q9E_RS12305 or Q9E_RS16655)

36. 8-methyl-3-oxo-decanoyl-ACPNADP+ oxidoreductase (3OAR8M10), EC 1.1.1.100
   8-methyl-3-oxo-decanoyl-ACP + proton + Nicotinamide adenine dinucleotide phosphate - reduced <-> 8-methyl-3-hydroxy-decanoyl-ACP + Nicotinamide adenine dinucleotide phosphate  (cytosol)
   Genes: Q9E_RS12310

37. 8-methyl-3-hydroxy-decanoyl-ACP hydro-lyase (3HAD8M10), EC 4.2.1.59
   8-methyl-3-hydroxy-decanoyl-ACP -> 8-methyl-trans-dec-2-enoyl-ACP + Water  (cytosol)

38. 8-methyl-trans-dec-2-enoyl-ACPNAD+ oxidoreductase (A-specific) (EAR8M10x), EC 1.3.1.9
   8-methyl-trans-dec-2-enoyl-ACP + proton + Nicotinamide adenine dinucleotide - reduced -> 8-methyl-decanoyl-ACP + Nicotinamide adenine dinucleotide  (cytosol)
   Genes: Q9E_RS16650

39. 8-methyl-decanoyl-ACPmalonyl-[acyl-carrier-protein] C-acyltransferase (decarboxylating) (3OAS8M10), EC 2.3.1.41
   8-methyl-decanoyl-ACP + proton + Malonyl-[acyl-carrier protein] -> 10-methyl-3-oxo-dodecanoyl-ACP + acyl carrier protein + Carbon dioxide  (cytosol)
   Genes: Q9E_RS12330 and (Q9E_RS16655 or Q9E_RS12305)

40. 10-methyl-3-oxo-dodecanoyl-ACPNADP+ oxidoreductase (3OAR10M12), EC 1.1.1.100
   10-methyl-3-oxo-dodecanoyl-ACP + proton + Nicotinamide adenine dinucleotide phosphate - reduced <-> 10-methyl-3-hydroxy-dodecanoyl-ACP + Nicotinamide adenine dinucleotide phosphate  (cytosol)
   Genes: Q9E_RS12310

41. 10-methyl-3-hydroxy-dodecanoyl-ACP hydro-lyase (3HAD10M12), EC 4.2.1.59
   10-methyl-3-hydroxy-dodecanoyl-ACP -> 10-methyl-trans-dodec-2-enoyl-ACP + Water  (cytosol)

42. 10-methyl-trans-dodec-2-enoyl-ACPNAD+ oxidoreductase (A-specific) (EAR10M12x), EC 1.3.1.9
   10-methyl-trans-dodec-2-enoyl-ACP + proton + Nicotinamide adenine dinucleotide - reduced -> 10-methyl-dodecanoyl-ACP + Nicotinamide adenine dinucleotide  (cytosol)
   Genes: Q9E_RS16650

43. 10-methyl-dodecanoyl-ACPmalonyl-[acyl-carrier-protein] C-acyltransferase (decarboxylating) (3OAS10M12), EC 2.3.1.41
   10-methyl-dodecanoyl-ACP + proton + Malonyl-[acyl-carrier protein] -> 12-methyl-3-oxo-tetra-decanoyl-ACP + acyl carrier protein + Carbon dioxide  (cytosol)
   Genes: (Q9E_RS16655 or Q9E_RS12305) and Q9E_RS12330

44. 12-methyl-3-oxo-tetra-decanoyl-ACPNADP+ oxidoreductase (3OAR12M14), EC 1.1.1.100
   12-methyl-3-oxo-tetra-decanoyl-ACP + proton + Nicotinamide adenine dinucleotide phosphate - reduced <-> 12-methyl-3-hydroxy-tetra-decanoyl-ACP + Nicotinamide adenine dinucleotide phosphate  (cytosol)
   Genes: Q9E_RS12310

45. 12-methyl-3-hydroxy-tetra-decanoyl-ACP hydro-lyase (3HAD12M14), EC 4.2.1.59
   12-methyl-3-hydroxy-tetra-decanoyl-ACP -> 12-methyl-trans-tetra-dec-2-enoyl-ACP + Water  (cytosol)

46. 12-methyl-trans-tetra-dec-2-enoyl-ACPNAD+ oxidoreductase (A-specific) (EAR12M14x), EC 1.3.1.9
   12-methyl-trans-tetra-dec-2-enoyl-ACP + proton + Nicotinamide adenine dinucleotide - reduced -> 12-methyl-tetra-decanoyl-ACP + Nicotinamide adenine dinucleotide  (cytosol)
   Genes: Q9E_RS16650

47. 12-methyl-tetra-decanoyl-ACPmalonyl-[acyl-carrier-protein] C-acyltransferase (decarboxylating) (3OAS12M14), EC 2.3.1.41
   12-methyl-tetra-decanoyl-ACP + proton + Malonyl-[acyl-carrier protein] -> 14-methyl-3-oxo-hexa-decanoyl-ACP + acyl carrier protein + Carbon dioxide  (cytosol)
   Genes: (Q9E_RS16655 or Q9E_RS12305) and Q9E_RS12330

48. 14-methyl-3-oxo-hexa-decanoyl-ACPNADP+ oxidoreductase (3OAR14M16), EC 1.1.1.100
   14-methyl-3-oxo-hexa-decanoyl-ACP + proton + Nicotinamide adenine dinucleotide phosphate - reduced <-> 14-methyl-3-hydroxy-hexa-decanoyl-ACP + Nicotinamide adenine dinucleotide phosphate  (cytosol)
   Genes: Q9E_RS12310

49. 14-methyl-3-hydroxy-hexa-decanoyl-ACP hydro-lyase (3HAD14M16), EC 4.2.1.59
   14-methyl-3-hydroxy-hexa-decanoyl-ACP -> 14-methyl-trans-hexa-dec-2-enoyl-ACP + Water  (cytosol)

50. 14-methyl-trans-hexa-dec-2-enoyl-ACPNAD+ oxidoreductase (A-specific) (EAR14M16x), EC 1.3.1.9
   14-methyl-trans-hexa-dec-2-enoyl-ACP + proton + Nicotinamide adenine dinucleotide - reduced -> 14-methyl-hexa-decanoyl-ACP + Nicotinamide adenine dinucleotide  (cytosol)
   Genes: Q9E_RS16650

51. 10-methyl-trans-undec-2-enoyl-ACPNAD+ oxidoreductase (A-specific) (EAR10M11x), EC 1.3.1.9
   10-methyl-trans-undec-2-enoyl-ACP + proton + Nicotinamide adenine dinucleotide - reduced -> 10-methyl-undecanoyl-ACP + Nicotinamide adenine dinucleotide  (cytosol)
   Genes: Q9E_RS16650

52. 10-methyl-undecanoyl-ACPmalonyl-[acyl-carrier-protein] C-acyltransferase (decarboxylating) (3OAS10M11), EC 2.3.1.41
   10-methyl-undecanoyl-ACP + proton + Malonyl-[acyl-carrier protein] -> 12-methyl-3-oxo-tridecanoyl-ACP + acyl carrier protein + Carbon dioxide  (cytosol)
   Genes: Q9E_RS12330 and (Q9E_RS12305 or Q9E_RS16655)

53. 12-methyl-3-oxo-tridecanoyl-ACPNADP+ oxidoreductase (3OAR12M13), EC 1.1.1.100
   12-methyl-3-oxo-tridecanoyl-ACP + proton + Nicotinamide adenine dinucleotide phosphate - reduced <-> 12-methyl-3-hydroxy-tridecanoyl-ACP + Nicotinamide adenine dinucleotide phosphate  (cytosol)
   Genes: Q9E_RS12310

54. 12-methyl-trans-tridec-2-enoyl-ACPNAD+ oxidoreductase (A-specific) (EAR12M13x), EC 1.3.1.9
   12-methyl-trans-tridec-2-enoyl-ACP + proton + Nicotinamide adenine dinucleotide - reduced -> 12-methyl-tridecanoyl-ACP + Nicotinamide adenine dinucleotide  (cytosol)
   Genes: Q9E_RS16650

55. 12-methyl-tridecanoyl-ACPmalonyl-[acyl-carrier-protein] C-acyltransferase (decarboxylating) (3OAS12M13), EC 2.3.1.41
   12-methyl-tridecanoyl-ACP + proton + Malonyl-[acyl-carrier protein] -> 14-methyl-3-oxo-pentadecanoyl-ACP + acyl carrier protein + Carbon dioxide  (cytosol)
   Genes: (Q9E_RS16655 or Q9E_RS12305) and Q9E_RS12330

56. 14-methyl-3-oxo-pentadecanoyl-ACPNADP+ oxidoreductase (3OAR14M15), EC 1.1.1.100
   14-methyl-3-oxo-pentadecanoyl-ACP + proton + Nicotinamide adenine dinucleotide phosphate - reduced <-> 14-methyl-3-hydroxy-pentadecanoyl-ACP + Nicotinamide adenine dinucleotide phosphate  (cytosol)
   Genes: Q9E_RS12310

57. 14-methyl-trans-pentadec-2-enoyl-ACPNAD+ oxidoreductase (A-specific) (EAR14M15x), EC 1.3.1.9
   14-methyl-trans-pentadec-2-enoyl-ACP + proton + Nicotinamide adenine dinucleotide - reduced -> 14-methyl-pentadecanoyl-ACP + Nicotinamide adenine dinucleotide  (cytosol)
   Genes: Q9E_RS16650

58. 4-methyl-trans-pent-2-enoyl-ACPNAD+ oxidoreductase (A-specific) (EAR4M5x), EC 1.3.1.9
   4-methyl-trans-pent-2-enoyl-ACP + proton + Nicotinamide adenine dinucleotide - reduced -> 4-methyl-pentanoyl-ACP + Nicotinamide adenine dinucleotide  (cytosol)
   Genes: Q9E_RS16650

59. 4-methyl-pentanoyl-ACPmalonyl-[acyl-carrier-protein] C-acyltransferase (decarboxylating) (3OAS4M5), EC 2.3.1.41
   4-methyl-pentanoyl-ACP + proton + Malonyl-[acyl-carrier protein] -> 6-methyl-3-oxo-heptanoyl-ACP + acyl carrier protein + Carbon dioxide  (cytosol)
   Genes: (Q9E_RS12305 or Q9E_RS16655) and Q9E_RS12330

60. 6-methyl-3-oxo-heptanoyl-ACPNADP+ oxidoreductase (3OAR6M7), EC 1.1.1.100
   6-methyl-3-oxo-heptanoyl-ACP + proton + Nicotinamide adenine dinucleotide phosphate - reduced <-> 6-methyl-3-hydroxy-heptanoyl-ACP + Nicotinamide adenine dinucleotide phosphate  (cytosol)
   Genes: Q9E_RS12310

61. 6-methyl-trans-hept-2-enoyl-ACPNAD+ oxidoreductase (A-specific) (EAR6M7x), EC 1.3.1.9
   6-methyl-trans-hept-2-enoyl-ACP + proton + Nicotinamide adenine dinucleotide - reduced -> 6-methyl-heptanoyl-ACP + Nicotinamide adenine dinucleotide  (cytosol)
   Genes: Q9E_RS16650

62. 6-methyl-heptanoyl-ACPmalonyl-[acyl-carrier-protein] C-acyltransferase (decarboxylating) (3OAS6M7), EC 2.3.1.41
   6-methyl-heptanoyl-ACP + proton + Malonyl-[acyl-carrier protein] -> 8-methyl-3-oxo-nonanoyl-ACP + acyl carrier protein + Carbon dioxide  (cytosol)
   Genes: (Q9E_RS16655 or Q9E_RS12305) and Q9E_RS12330

63. 8-methyl-3-oxo-nonanoyl-ACPNADP+ oxidoreductase (3OAR8M9), EC 1.1.1.100
   8-methyl-3-oxo-nonanoyl-ACP + proton + Nicotinamide adenine dinucleotide phosphate - reduced <-> 8-methyl-3-hydroxy-nonanoyl-ACP + Nicotinamide adenine dinucleotide phosphate  (cytosol)
   Genes: Q9E_RS12310

64. 8-methyl-trans-non-2-enoyl-ACPNAD+ oxidoreductase (A-specific) (EAR8M9x), EC 1.3.1.9
   8-methyl-trans-non-2-enoyl-ACP + proton + Nicotinamide adenine dinucleotide - reduced -> 8-methyl-nonanoyl-ACP + Nicotinamide adenine dinucleotide  (cytosol)
   Genes: Q9E_RS16650

65. 8-methyl-nonanoyl-ACPmalonyl-[acyl-carrier-protein] C-acyltransferase (decarboxylating) (3OAS8M9), EC 2.3.1.41
   8-methyl-nonanoyl-ACP + proton + Malonyl-[acyl-carrier protein] -> 10-methyl-3-oxo-undecanoyl-ACP + acyl carrier protein + Carbon dioxide  (cytosol)
   Genes: (Q9E_RS16655 or Q9E_RS12305) and Q9E_RS12330

66. 10-methyl-3-oxo-undecanoyl-ACPNADP+ oxidoreductase (3OAR10M11), EC 1.1.1.100
   10-methyl-3-oxo-undecanoyl-ACP + proton + Nicotinamide adenine dinucleotide phosphate - reduced <-> 10-methyl-3-hydroxy-undecanoyl-ACP + Nicotinamide adenine dinucleotide phosphate  (cytosol)
   Genes: Q9E_RS12310

67. Fatty-Acid- Coenzyme A Ligase (Tetradecanoate) (FACOAL140i), EC 6.2.1.3
   ATP + Coenzyme A + tetradecanoate (n-C14:0) -> AMP + Diphosphate + Tetradecanoyl-CoA (n-C14:0CoA)  (cytosol)
   Genes: Q9E_RS17195

68. C160 Fatty Acid Activation (FACOAL160i), EC 6.2.1.3
   ATP + Coenzyme A + Hexadecanoate (n-C16:0) -> AMP + Palmitoyl-CoA (n-C16:0CoA) + Diphosphate  (cytosol)
   Genes: Q9E_RS17195

69. Fatty-Acid- Coenzyme A Ligase (Hexadecenoate) (FACOAL161)
   ATP + Coenzyme A + Hexadecenoate (n-C16:1) <-> AMP + Hexadecenoyl-CoA (n-C16:1CoA) + Diphosphate  (cytosol)
   Genes: Q9E_RS17195

70. C180 Fatty Acid Activation (FACOAL180i), EC 6.2.1.3
   ATP + Coenzyme A + octadecanoate (n-C18:0) -> AMP + Diphosphate + Stearoyl-CoA (n-C18:0CoA)  (cytosol)
   Genes: Q9E_RS17195

71. C181 Fatty Acid Activation (FACOAL181i), EC 6.2.1.3
   ATP + Coenzyme A + octadecenoate (n-C18:1) -> AMP + Octadecenoyl-CoA (n-C18:1CoA) + Diphosphate  (cytosol)
   Genes: Q9E_RS17195

72. fatty-acid--CoA ligase (ANTEISO15) (FACOALAI15), EC 6.2.1.3
   ATP + Coenzyme A + Fatty acid (Anteiso-C15:0) <-> fa4coa,Anteiso-C15:0 CoA Anteisopentadecanoyl-CoA + AMP + Diphosphate  (cytosol)
   Genes: Q9E_RS17195

73. fatty-acid--CoA ligase (ANTEISO17) (FACOALAI17), EC 6.2.1.3
   ATP + Coenzyme A + Fatty acid (Anteiso-C17:0) <-> fa12coa,Anteiso-C17:0 CoA Anteisoheptadecanoyl-CoA + AMP + Diphosphate  (cytosol)
   Genes: Q9E_RS17195

74. fatty-acid--CoA ligase (ISO14) (FACOALI14), EC 6.2.1.3
   ATP + Coenzyme A + Fatty acid (Iso-C14:0) <-> AMP + fa1coa,Iso-C14:0 CoA Isotetradecanoyl-CoA + Diphosphate  (cytosol)
   Genes: Q9E_RS17195

75. fatty-acid--CoA ligase (ISO15) (FACOALI15), EC 6.2.1.3
   ATP + Coenzyme A + Fatty acid (Iso-C15:0) <-> AMP + fa3coa,Iso-C15:0 CoA Isopentadecanoyl-CoA + Diphosphate  (cytosol)
   Genes: Q9E_RS17195

76. fatty-acid--CoA ligase (ISO16) (FACOALI16), EC 6.2.1.3
   ATP + Coenzyme A + Fatty acid (iso-C16:0) <-> AMP + fa6coa,Iso-C16:0 CoA Isohexadecanoyl-CoA + Diphosphate  (cytosol)
   Genes: Q9E_RS17195

77. fatty-acid--CoA ligase (ISO17) (FACOALI17), EC 6.2.1.3
   ATP + Coenzyme A + Fatty acid (Iso-C17:0) <-> AMP + fa11coa, Iso-C17:0 CoA Isoheptadecanoyl-CoA + Diphosphate  (cytosol)
   Genes: Q9E_RS17195

78. beta-ketoacyl-ACP synthase (KAS14), EC 2.3.1.41
   Acetyl-ACP + proton + Malonyl-[acyl-carrier protein] -> acyl carrier protein + Acetoacetyl-ACP + Carbon dioxide  (cytosol)
   Genes: (Q9E_RS16655 or Q9E_RS12305) and Q9E_RS12330

79. 3-oxoacyl-[acyl-carrier-protein] reductase (n-C4:0) (3OAR40), EC 1.1.1.100
   Acetoacetyl-ACP + proton + Nicotinamide adenine dinucleotide phosphate - reduced <-> (3R)-3-Hydroxyacyl-[acyl-carrier protein] + Nicotinamide adenine dinucleotide phosphate  (cytosol)
   Genes: Q9E_RS12310

80. 3-hydroxyacyl-[acyl-carrier-protein] dehydratase (n-C4:0) (3HAD40), EC 4.2.1.59
   (3R)-3-Hydroxyacyl-[acyl-carrier protein] -> But-2-enoyl-[acyl-carrier protein] + Water  (cytosol)

81. enoyl-[acyl-carrier-protein] reductase (NADH) (n-C4:0) (EAR40x), EC 1.3.1.9
   But-2-enoyl-[acyl-carrier protein] + proton + Nicotinamide adenine dinucleotide - reduced -> Butyryl-ACP (n-C4:0ACP) + Nicotinamide adenine dinucleotide  (cytosol)
   Genes: Q9E_RS16650

82. 3-oxoacyl-[acyl-carrier-protein] synthase (n-C6:0) (3OAS60), EC 2.3.1.41
   Butyryl-ACP (n-C4:0ACP) + proton + Malonyl-[acyl-carrier protein] -> 3-Oxohexanoyl-[acyl-carrier protein] + acyl carrier protein + Carbon dioxide  (cytosol)
   Genes: Q9E_RS12330 and (Q9E_RS12305 or Q9E_RS16655)

83. 3-oxoacyl-[acyl-carrier-protein] reductase (n-C6:0) (3OAR60), EC 1.1.1.100
   3-Oxohexanoyl-[acyl-carrier protein] + proton + Nicotinamide adenine dinucleotide phosphate - reduced <-> (R)-3-Hydroxyhexanoyl-[acyl-carrier protein] + Nicotinamide adenine dinucleotide phosphate  (cytosol)
   Genes: Q9E_RS12310

84. 3-hydroxyacyl-[acyl-carrier-protein] dehydratase (n-C6:0) (3HAD60), EC 4.2.1.59
   (R)-3-Hydroxyhexanoyl-[acyl-carrier protein] -> Water + trans-Hex-2-enoyl-[acyl-carrier protein]  (cytosol)

85. enoyl-[acyl-carrier-protein] reductase (NADH) (n-C6:0) (EAR60x), EC 1.3.1.9
   proton + Nicotinamide adenine dinucleotide - reduced + trans-Hex-2-enoyl-[acyl-carrier protein] -> Hexanoyl-ACP (n-C6:0ACP) + Nicotinamide adenine dinucleotide  (cytosol)
   Genes: Q9E_RS16650

86. 3-oxoacyl-[acyl-carrier-protein] synthase (n-C8:0) (3OAS80), EC 2.3.1.41
   proton + Hexanoyl-ACP (n-C6:0ACP) + Malonyl-[acyl-carrier protein] -> 3-Oxooctanoyl-[acyl-carrier protein] + acyl carrier protein + Carbon dioxide  (cytosol)
   Genes: (Q9E_RS16655 or Q9E_RS12305) and Q9E_RS12330

87. 3-oxoacyl-[acyl-carrier-protein] reductase (n-C8:0) (3OAR80), EC 1.1.1.100
   3-Oxooctanoyl-[acyl-carrier protein] + proton + Nicotinamide adenine dinucleotide phosphate - reduced <-> (R)-3-Hydroxyoctanoyl-[acyl-carrier protein] + Nicotinamide adenine dinucleotide phosphate  (cytosol)
   Genes: Q9E_RS12310

88. 3-hydroxyacyl-[acyl-carrier-protein] dehydratase (n-C8:0) (3HAD80), EC 4.2.1.59
   (R)-3-Hydroxyoctanoyl-[acyl-carrier protein] -> Water + trans-Oct-2-enoyl-[acyl-carrier protein]  (cytosol)

89. enoyl-[acyl-carrier-protein] reductase (NADH) (n-C8:0) (EAR80x), EC 1.3.1.9
   proton + Nicotinamide adenine dinucleotide - reduced + trans-Oct-2-enoyl-[acyl-carrier protein] -> Nicotinamide adenine dinucleotide + Octanoyl-ACP (n-C8:0ACP)  (cytosol)
   Genes: Q9E_RS16650

90. 3-oxoacyl-[acyl-carrier-protein] synthase (n-C10:0) (3OAS100), EC 2.3.1.41
   proton + Malonyl-[acyl-carrier protein] + Octanoyl-ACP (n-C8:0ACP) -> 3-Oxodecanoyl-[acyl-carrier protein] + acyl carrier protein + Carbon dioxide  (cytosol)
   Genes: (Q9E_RS16655 or Q9E_RS12305) and Q9E_RS12330

91. 3-oxoacyl-[acyl-carrier-protein] reductase (n-C10:0) (3OAR100), EC 1.1.1.100
   3-Oxodecanoyl-[acyl-carrier protein] + proton + Nicotinamide adenine dinucleotide phosphate - reduced <-> (R)-3-Hydroxydecanoyl-[acyl-carrier protein] + Nicotinamide adenine dinucleotide phosphate  (cytosol)
   Genes: Q9E_RS12310

92. 3-hydroxyacyl-[acyl-carrier-protein] dehydratase (n-C10:0) (3HAD100), EC 4.2.1.59
   (R)-3-Hydroxydecanoyl-[acyl-carrier protein] -> Water + trans-Dec-2-enoyl-[acyl-carrier protein]  (cytosol)

93. enoyl-[acyl-carrier-protein] reductase (NADH) (n-C10:0) (EAR100x), EC 1.3.1.9
   proton + Nicotinamide adenine dinucleotide - reduced + trans-Dec-2-enoyl-[acyl-carrier protein] -> Decanoyl-ACP (n-C10:0ACP) + Nicotinamide adenine dinucleotide  (cytosol)
   Genes: Q9E_RS16650

94. 3-oxoacyl-[acyl-carrier-protein] synthase (n-C12:0) (3OAS120), EC 2.3.1.41
   Decanoyl-ACP (n-C10:0ACP) + proton + Malonyl-[acyl-carrier protein] -> 3-Oxododecanoyl-[acyl-carrier protein] + acyl carrier protein + Carbon dioxide  (cytosol)
   Genes: (Q9E_RS12305 or Q9E_RS16655) and Q9E_RS12330

95. 3-oxoacyl-[acyl-carrier-protein] reductase (n-C12:0) (3OAR120), EC 1.1.1.100
   3-Oxododecanoyl-[acyl-carrier protein] + proton + Nicotinamide adenine dinucleotide phosphate - reduced <-> (R)-3-Hydroxydodecanoyl-[acyl-carrier protein] + Nicotinamide adenine dinucleotide phosphate  (cytosol)
   Genes: Q9E_RS12310

96. 3-hydroxyacyl-[acyl-carrier-protein] dehydratase (n-C12:0) (3HAD120), EC 4.2.1.59
   (R)-3-Hydroxydodecanoyl-[acyl-carrier protein] -> Water + trans-Dodec-2-enoyl-[acyl-carrier protein]  (cytosol)

97. enoyl-[acyl-carrier-protein] reductase (NADH) (n-C12:0) (EAR120x), EC 1.3.1.9
   proton + Nicotinamide adenine dinucleotide - reduced + trans-Dodec-2-enoyl-[acyl-carrier protein] -> Dodecanoyl-ACP (n-C12:0ACP) + Nicotinamide adenine dinucleotide  (cytosol)
   Genes: Q9E_RS16650

98. 3-oxoacyl-[acyl-carrier-protein] synthase (n-C14:0) (3OAS140), EC 2.3.1.41
   Dodecanoyl-ACP (n-C12:0ACP) + proton + Malonyl-[acyl-carrier protein] -> 3-Oxotetradecanoyl-[acyl-carrier protein] + acyl carrier protein + Carbon dioxide  (cytosol)
   Genes: Q9E_RS12330 and (Q9E_RS12305 or Q9E_RS16655)

99. 3-oxoacyl-[acyl-carrier-protein] reductase (n-C14:0) (3OAR140), EC 1.1.1.100
   3-Oxotetradecanoyl-[acyl-carrier protein] + proton + Nicotinamide adenine dinucleotide phosphate - reduced <-> (R)-3-Hydroxytetradecanoyl-[acyl-carrier protein] + Nicotinamide adenine dinucleotide phosphate  (cytosol)
   Genes: Q9E_RS12310

100. 3-hydroxyacyl-[acyl-carrier-protein] dehydratase (n-C14:0) (3HAD140), EC 4.2.1.59
   (R)-3-Hydroxytetradecanoyl-[acyl-carrier protein] -> Water + trans-Tetradec-2-enoyl-[acyl-carrier protein]  (cytosol)

101. enoyl-[acyl-carrier-protein] reductase (NADH) (n-C14:0) (EAR140x), EC 1.3.1.9
   proton + Nicotinamide adenine dinucleotide - reduced + trans-Tetradec-2-enoyl-[acyl-carrier protein] -> Myristoyl-ACP (n-C14:0ACP) + Nicotinamide adenine dinucleotide  (cytosol)
   Genes: Q9E_RS16650

102. 3-oxoacyl-[acyl-carrier-protein] synthase (n-C16:0) (3OAS160), EC 2.3.1.41
   proton + Malonyl-[acyl-carrier protein] + Myristoyl-ACP (n-C14:0ACP) -> 3-Oxohexadecanoyl-[acyl-carrier protein] + acyl carrier protein + Carbon dioxide  (cytosol)
   Genes: Q9E_RS12330 and (Q9E_RS16655 or Q9E_RS12305)

103. 3-oxoacyl-[acyl-carrier-protein] reductase (n-C16:0) (3OAR160), EC 1.1.1.100
   3-Oxohexadecanoyl-[acyl-carrier protein] + proton + Nicotinamide adenine dinucleotide phosphate - reduced <-> R-3-hydroxypalmitoyl-[acyl-carrier protein] + Nicotinamide adenine dinucleotide phosphate  (cytosol)
   Genes: Q9E_RS12310

104. 3-hydroxyacyl-[acyl-carrier-protein] dehydratase (n-C16:0) (3HAD160), EC 4.2.1.59
   R-3-hydroxypalmitoyl-[acyl-carrier protein] -> Water + trans-Hexadec-2-enoyl-[acyl-carrier protein]  (cytosol)

105. enoyl-[acyl-carrier-protein] reductase (NADH) (n-C16:0) (EAR160x), EC 1.3.1.9
   proton + Nicotinamide adenine dinucleotide - reduced + trans-Hexadec-2-enoyl-[acyl-carrier protein] -> Nicotinamide adenine dinucleotide + Palmitoyl-ACP (n-C16:0ACP)  (cytosol)
   Genes: Q9E_RS16650

106. 3-oxoacyl-[acyl-carrier-protein] synthase (n-C18:0) (3OAS180), EC 2.3.1.41
   proton + Malonyl-[acyl-carrier protein] + Palmitoyl-ACP (n-C16:0ACP) -> 3-Oxooctadecanoyl-[acyl-carrier protein] + acyl carrier protein + Carbon dioxide  (cytosol)
   Genes: Q9E_RS12330 and (Q9E_RS12305 or Q9E_RS16655)

107. 3-oxoacyl-[acyl-carrier-protein] reductase (n-C18:0) (3OAR180), EC 1.1.1.100
   3-Oxooctadecanoyl-[acyl-carrier protein] + proton + Nicotinamide adenine dinucleotide phosphate - reduced <-> (R)-3-Hydroxyoctadecanoyl-[acyl-carrier protein] + Nicotinamide adenine dinucleotide phosphate  (cytosol)
   Genes: Q9E_RS12310

108. 3-hydroxyacyl-[acyl-carrier-protein] dehydratase (n-C18:0) (3HAD180), EC 4.2.1.59
   (R)-3-Hydroxyoctadecanoyl-[acyl-carrier protein] -> Water + trans-octadec-2-enoyl-[acyl-carrier protein]  (cytosol)

109. enoyl-[acyl-carrier-protein] reductase (NADH) (n-C18:0) (EAR180x), EC 1.3.1.9
   proton + Nicotinamide adenine dinucleotide - reduced + trans-octadec-2-enoyl-[acyl-carrier protein] -> Nicotinamide adenine dinucleotide + Octadecanoyl-ACP (n-C18:0ACP)  (cytosol)
   Genes: Q9E_RS16650